1D-myo-inositol hexakisphosphate biosynthesis III (Spirodela polyrrhiza) in Escherichia coli str. K-12 substr. MG1655
Subsystem of results_no_weight_file (opencobra/cobratoolbox), a genome-scale metabolic model of Escherichia coli str. K-12 substr. MG1655. It holds 3 reactions.
The model file names no subsystems; reactions are grouped by the subsystem or pathway that their identifiers have in BiGG, VMH, KEGG or MetaCyc, so a group may be only a fragment of its pathway.

reaction | equation | compartment | EC | gene rule | PMID
R07279: ATP:myo-inositol 1-phosphotransferase | ATP C10H12N5O13P3 + Myo-Inositol ⇌ ADP C10H12N5O10P2 + Inositol 3-phosphate | cytosol | - | - | -
R07279_e: ATP:myo-inositol 1-phosphotransferase | Myo-Inositol + ATP C10H12N5O13P3 ⇌ ADP C10H12N5O10P2 + Inositol 3-phosphate | extracellular space | - | - | -
R07279_p: ATP:myo-inositol 1-phosphotransferase | Myo-Inositol + ATP C10H12N5O13P3 ⇌ ADP C10H12N5O10P2 + Inositol 3-phosphate | periplasm | - | - | -